Propanoate metabolism in Neisseria lactamica 020-06
Subsystem of KBase model GCF_000196295.1, a genome-scale metabolic model of Neisseria lactamica 020-06. It holds 3 reactions and 3 genes.
The model file names no subsystems; reactions are grouped by the subsystem or pathway that their identifiers have in BiGG, VMH, KEGG or MetaCyc, so a group may be only a fragment of its pathway.

1. propanoyl-CoA:phosphate propanoyltransferase (rxn00670_c0), EC 2.3.1.-, 2.3.1.222, 2.3.1.8
   Phosphate + Propionyl-CoA <=> CoA + Propionyl phosphate  (cytosol)
   Genes: NLA_RS08295

2. ATP:propanoate phosphotransferase (rxn00985_c0), EC 2.7.2.1, 2.7.2.15
   ATP + Propionate <=> ADP + Propionyl phosphate  (cytosol)
   Genes: NLA_RS04045

3. (2S,3R)-3-Hydroxybutane-1,2,3-tricarboxylate hydro-lyase (rxn03061_c0), EC 4.2.1.99
   Methylisocitrate <=> H2O + cis-2-Methylaconitate  (cytosol)
   Genes: NLA_RS03790